adenosylcobalamin biosynthesis from adenosylcobinamide-GDP I in an organism or community that the file does not name
Subsystem of CC (cumbof/muODE), a genome-scale metabolic model of an organism or community that the file does not name. It holds 6 reactions and 2 genes.

- Nicotinate ribonucleotide + Dimethylbenzimidazole ⇌ H+ + Niacin + alpha-Ribazole 5'-phosphate in the cytosol. Nicotinate-nucleotide:dimethylbenzimidazole phospho-D-ribosyltransferase (EC 2.4.2.21), encoded by CP102277_1_935.
- H2O + alpha-Ribazole 5'-phosphate → Phosphate + alpha-Ribazole in the cytosol. alpha-ribazole 5-phosphate phosphatase (EC 3.1.3.73), no gene assigned.
- alpha-Ribazole + Adenosylcobinamide-GDP ⇌ H+ + GMP + Calomide in the cytosol. Adenosylcobalamin 5'-phosphate synthase (EC 2.7.8.26), encoded by CP102277_1_936.
- Nicotinate ribonucleotide + 5-hydroxybenzimidazole → H+ + Niacin + N1-(5-Phospho-alpha-D-ribosyl)-5-hydroxybenzimidazole in the cytosol. Nicotinate-nucleotide 5-hydroxybenzimidazole phosphoribosyltransferase (EC 2.4.2.21), encoded by CP102277_1_935.
- Adenosylcobinamide-GDP + N1-(5-Phospho-alpha-D-ribosyl)-5-hydroxybenzimidazole → H+ + GMP + Coalpha-[alpha-(5-hydroxybenzimidazolyl)]-Cobeta-adenosylcobamide 5'-phosphate in the cytosol. adenosylcobinamide-GDP ribazoletransferase (EC 2.7.8.26), encoded by CP102277_1_936.
- H2O + Coalpha-[alpha-(5-hydroxybenzimidazolyl)]-Cobeta-adenosylcobamide 5'-phosphate → Phosphate + Coalpha-[alpha-(5-hydroxybenzimidazolyl)]-Cobeta-adenosylcobamide in the cytosol. adenosylcobalamin/?-ribazole phosphatase (EC 3.1.3.73), no gene assigned.